Metabolism of xenobiotics by cytochrome P450 in Bartonella bacilliformis
Subsystem of 774.13 (emmamglass/PATHGENN), a genome-scale metabolic model of Bartonella bacilliformis. It holds 20 reactions and 2 genes.
The model file names no subsystems; reactions are grouped by the subsystem or pathway that their identifiers have in BiGG, VMH, KEGG or MetaCyc, so a group may be only a fragment of its pathway.
Gene identifiers with a prefix, such as bbk:BARBAKC583_1050, appear to be sequence matches in KEGG and can belong to other species.

reaction | equation | compartment | EC | gene rule | PMID
rxn16246_c: glutathione-S-transferase | GSH + 2,3-Epoxyaflatoxin B1 <-> Aflatoxin B1exo-8,9-epoxide-GSH | cytosol | 2.5.1.18 | bbk:BARBAKC583_1050 | -
rxn04895_c: 1,1-Dichloroethylene-Epoxide:Glutathione S-(Chloroepoxyethyl)Transferase [2-(S-Glutathionyl)Acetyl-Chloride-Forming] | 2,2-Dichlorooxirane + GSH <-> 2-(S-Glutathionyl)acetyl chloride + H+ + Cl- | cytosol | 2.5.1.18 | bbk:BARBAKC583_1050 | -
rxn04903_c: Trichloroethene:Glutathione S-(1,2-Dichlorovinyl)Transferase | TCE + GSH <-> DCVG + H+ + Cl- | cytosol | 2.5.1.18 | bbk:BARBAKC583_1050 | -
rxn07181_c: 2-(S-Glutathionyl)Acetyl-Chloride:Glutathione 2-(S-Glutathionyl)Acetyltransferase | GSH + 2-(S-Glutathionyl)acetyl chloride <-> 2-(S-Glutathionyl)acetyl glutathione + H+ + Cl- | cytosol | 2.5.1.18 | bbk:BARBAKC583_1050 | -
rxn04896_c: Chloroacetyl-Chloride:Glutathione S-Chloroacetyltransferase | Chloroacetyl chloride + GSH <-> S-(2-Chloroacetyl)glutathione + H+ + Cl- | cytosol | 2.5.1.18 | bbk:BARBAKC583_1050 | -
rxn04832_c: 1-Nitro-5-Hydroxy-6-Glutathionyl-5,6-Dihydronaphthalene Glutathione-Lyase (Epoxide-Forming) | 1-Nitronaphthalene-5,6-oxide + GSH <-> 1-Nitro-5-hydroxy-6-glutathionyl-5,6-dihydronaphthalene | cytosol | 2.5.1.18 | bbk:BARBAKC583_1050 | -
rxn04830_c: 1-Nitro-7-Hydroxy-8-Glutathionyl-7,8-Dihydronaphthalene Glutathione-Lyase (Epoxide-Forming) | 1-Nitronaphthalene-7,8-oxide + GSH <-> 1-Nitro-7-hydroxy-8-glutathionyl-7,8-dihydronaphthalene | cytosol | 2.5.1.18 | bbk:BARBAKC583_1050 | -
rxn04873_c: 2,3-Dihydro-2-S-Glutathionyl-3-Hydroxy Bromobenzene Glutathione-Lyase (Epoxide-Forming) | Bromobenzene-2,3-oxide + GSH <-> 2,3-Dihydro-2-S-glutathionyl-3-hydroxy bromobenzene | cytosol | 2.5.1.18 | bbk:BARBAKC583_1050 | -
rxn15652_c: 7,8-dihydro-7-hydroxy-8-S-glutathionyl-benzo[a]pyrene hydrolase | Benzo[a]pyrene-cis-7,8-dihydrodiol + GSH <-> 7,8-Dihydro-7-hydroxy-8-S-glutathionyl-benzo[a]pyrene + H2O | cytosol | 2.5.1.18 | bbk:BARBAKC583_1050 | -
rxn04811_c: (1S)-Hydroxy-(2S)-Glutathionyl-1,2-Dihydronaphthalene Glutathione-Lyase (Epoxide-Forming) | (1S,2R)-Naphthalene epoxide + GSH <-> (1S)-Hydroxy-(2S)-glutathionyl-1,2-dihydronaphthalene | cytosol | 2.5.1.18 | bbk:BARBAKC583_1050 | -
rxn04894_c: S-(2,2-Dichloro-1-Hydroxy)Ethyl-Glutathione 2,2-Dichloroacetaldehyde-Lyase (Glutathione-Forming) | 2,2-Dichloroacetaldehyde + GSH <-> S-(2,2-Dichloro-1-hydroxy)ethyl glutathione | cytosol | 2.5.1.18 | bbk:BARBAKC583_1050 | -
rxn04886_c: 4,5-Dihydro-4-Hydroxy-5-S-Glutathionyl-Benzo[A]Pyrene Glutathione-Lyase (Epoxide-Forming) | Benzo[a]pyrene-4,5-oxide + GSH <-> 4,5-Dihydro-4-hydroxy-5-S-glutathionyl-benzo[a]pyrene | cytosol | 2.5.1.18 | bbk:BARBAKC583_1050 | -
rxn31883_c: 2-Bromoacetaldehyde:Glutathione S-(Formylmethyl)Transferase | 2-Bromoacetaldehyde + GSH <-> HBr + S-(Formylmethyl)glutathione + H+ | cytosol | 2.5.1.18 | bbk:BARBAKC583_1050 | -
rxn32152_c: 1,2-Dibromoethane:Glutathione Ethylenetransferase | 1,2-Dibromoethane + GSH <-> Glutathione episulfonium ion + H+ + 2 HBr | cytosol | 2.5.1.18 | bbk:BARBAKC583_1050 | -
rxn04810_c: (1R)-Glutathionyl-(2R)-Hydroxy-1,2-Dihydronaphthalene Glutathione-Lyase (Epoxide-Forming) | GSH + (1S,2R)-Naphthalene epoxide <-> (1R)-Glutathionyl-(2R)-hydroxy-1,2-dihydronaphthalene | cytosol | 2.5.1.18 | bbk:BARBAKC583_1050 | -
rxn04872_c: 3,4-Dihydro-3-Hydroxy-4-S-Glutathionyl Bromobenzene Glutathione-Lyase (Epoxide-Forming) | Bromobenzene-3,4-oxide + GSH <-> 3,4-Dihydro-3-hydroxy-4-S-glutathionyl bromobenzene | cytosol | 2.5.1.18 | bbk:BARBAKC583_1050 | -
rxn04833_c: 1-Nitro-5-Glutathionyl-6-Hydroxy-5,6-Dihydronaphthalene Glutathione-Lyase (Epoxide-Forming) | GSH + 1-Nitronaphthalene-5,6-oxide <-> 1-Nitro-5-glutathionyl-6-hydroxy-5,6-dihydronaphthalene | cytosol | 2.5.1.18 | bbk:BARBAKC583_1050 | -
rxn04809_c: (1R)-Hydroxy-(2R)-Glutathionyl-1,2-Dihydronaphthalene Glutathione-Lyase (Epoxide-Forming) | (1R,2S)-Naphthalene epoxide + GSH <-> (1R)-Hydroxy-(2R)-glutathionyl-1,2-dihydronaphthalene | cytosol | 2.5.1.18 | bbk:BARBAKC583_1050 | -
rxn04831_c: 1-Nitro-7-Glutathionyl-8-Hydroxy-7,8-Dihydronaphthalene Glutathione-Lyase (Epoxide-Forming) | GSH + 1-Nitronaphthalene-7,8-oxide <-> 1-Nitro-7-glutathionyl-8-hydroxy-7,8-dihydronaphthalene | cytosol | 2.5.1.18 | bbk:BARBAKC583_1050 | -
rxn32682_c: Trichloroethanol:NAD+ oxidoreductase | Chloral hydrate + NADH + H+ <-> Trichloroethanol + H2O + NAD | cytosol | 1.1.1.1 | bqu:BQ05280 | -